BR_RA (itsamit/BovineGut): Glycine, serine and threonine metabolism
Organism: an organism or community that the file does not name
47 reactions and 53 genes.
The model file names no subsystems; reactions are grouped by the subsystem or pathway that their identifiers have in BiGG, VMH, KEGG or MetaCyc, so a group may be only a fragment of its pathway.

reaction | equation | compartment | EC | gene rule | PMID
ATP:L-aspartate 4-phosphotransferase | ATP + L-Aspartate <=> 4-Phospho-L-aspartate + ADP | c0br | 2.7.2.4 | fig|6666666.1104739.peg.1039 or fig|6666666.1104739.peg.1040 | -
L-Aspartate-4-semialdehyde:NADP+ oxidoreductase (phosphorylating) | NADPH + H+ + 4-Phospho-L-aspartate => NADP + Phosphate + L-Aspartate4-semialdehyde | c0br | 1.2.1.11 | fig|6666666.1104739.peg.1038 or fig|6666666.1104739.peg.1038 | -
L-Homoserine:NAD+ oxidoreductase | L-Homoserine + NAD <=> L-Aspartate4-semialdehyde + NADH + H+ | c0br | 1.1.1.3 | fig|6666666.1104739.peg.1425 or fig|6666666.1104739.peg.1425 | -
L-Homoserine:NADP+ oxidoreductase | NADP + L-Homoserine <=> NADPH + H+ + L-Aspartate4-semialdehyde | c0br | 1.1.1.3 | fig|6666666.1104739.peg.1425 or fig|6666666.1104739.peg.1425 | -
ATP:L-homoserine O-phosphotransferase | ATP + L-Homoserine <=> O-Phospho-L-homoserine + ADP + H+ | c0br | 2.7.1.39 | fig|6666666.1104739.peg.900 or fig|6666666.1104739.peg.1426 or fig|6666666.1104739.peg.1328 | -
O phospho L homoserine phosphate lyase adding waterL threonine forming | H2O + O-Phospho-L-homoserine <=> Phosphate + L-Threonine | c0br | 4.2.3.1, 4.2.99.2 | fig|6666666.1104739.peg.336 | -
L threonine ammonia lyase 2 oxobutanoate forming | L-Threonine => 2-Oxobutyrate + NH3 | c0br | 4.3.1.19 | fig|6666666.1104739.peg.1278 | -
L threonine acetaldehyde lyase glycine forming | L-Threonine <=> Glycine + Acetaldehyde | c0br | 4.1.2.5 | fig|6666666.1104739.peg.784 | -
5,10-Methylenetetrahydrofolate:glycine hydroxymethyltransferase | H2O + Glycine + 5-10-Methylenetetrahydrofolate <=> Tetrahydrofolate + L-Serine | c0br | 2.1.2.1 | fig|6666666.1104739.peg.338 | -
L-serine ammonia-lyase | L-Serine => NH3 + Pyruvate | c0br | 4.2.1.13, 4.3.1.17, 4.3.1.19 | (fig|6666666.1104739.peg.118) and (fig|6666666.1104739.peg.118) | -
L-Serine:pyruvate aminotransferase | Pyruvate + L-Serine <=> Hydroxypyruvate + L-Alanine | c0br | 2.6.1.51 | (fig|6666666.1104739.peg.1377) and (fig|6666666.1104739.peg.1377) | -
L serine hydro lyase adding hydrogen sulfide L cysteine forming | L-Serine + H+ + H2S <=> H2O + L-Cysteine | c0br | 4.2.1.22 | fig|6666666.1104739.peg.718 | -
L serine hydro lyase adding 1 C indol 3 ylglycerol 3 phosphate L tryptophan and glyceraldehyde 3 phosphate forming | L-Serine + Indoleglycerol phosphate => H2O + L-Tryptophan + Glyceraldehyde3-phosphate | c0br | 4.2.1.20 | (fig|6666666.1104739.peg.272) and (fig|6666666.1104739.peg.271) | -
L-serine hydro-lyase (adding homocysteine; L-cystathionine-forming) | L-Serine <=> H2O + (2R)-2-azaniumyl-4-{[(2R)-2-azaniumyl-2-carboxylatoethyl]sulfanyl}butanoate | c0br | 4.2.1.22 | - | -
S aminomethyldihydrolipoylprotein 6S tetrahydrofolate aminomethyltransferase ammonia forming | S-Aminomethyldihydrolipoylprotein + Tetrahydrofolate => NH3 + 5-10-Methylenetetrahydrofolate + Dihydrolipolprotein | c0br | 2.1.2.10 | unknown gene and (fig|6666666.1104739.peg.1845) | -
dihydrolipoylprotein:NAD+ oxidoreductase | Dihydrolipolprotein + NAD <=> Lipoylprotein + NADH + H+ | c0br | 1.8.1.4 | fig|6666666.1104739.peg.1524 or ((fig|6666666.1104739.peg.1845) and unknown genes and (fig|6666666.1104739.peg.1845) and unknown gene) | -
L-Arginine:glycine amidinotransferase | Glycine + L-Arginine <=> Glycocyamine + Ornithine | c0br | 2.1.4.1 | fig|6666666.1104739.peg.395 | -
Succinyl-CoA:glycine C-succinyl-transferase(decarboxylating) | Glycine + H+ + Succinyl-CoA => CoA + CO2 + 5-Aminolevulinate | c0br | 2.3.1.37 | - | -
O phospho L serine phosphohydrolase | phosphoserine + H2O => Phosphate + L-Serine | c0br | 3.1.3.3 | fig|6666666.1104739.peg.808 | -
rxn12191 | NADP + Choline <=> Betaine aldehyde + NADPH + H+ | c0br | 1.1.1.-, 1.1.1.1 | fig|6666666.1104739.peg.953 | -
choline dehydrogenase | NAD + Choline <=> NADH + H+ + Betaine aldehyde | c0br | 1.1.1.1 | fig|6666666.1104739.peg.953 | -
L cystathionine cysteine lyase deaminating 2 oxobutanoate forming | H2O + Cystathionine => NH3 + L-Cysteine + 2-Oxobutyrate | c0br | 4.4.1.1 | fig|6666666.1104739.peg.719 or fig|6666666.1104739.peg.751 | -
3-Phosphoserine:2-oxoglutarate aminotransferase | 2-Oxoglutarate + phosphoserine <=> L-Glutamate + 3-Phosphonooxypyruvate | c0br | 2.6.1.52 | fig|6666666.1104739.peg.882 | -
3-Phospho-D-glycerate:NAD+ 2-oxidoreductase | NAD + 3-Phosphoglycerate <=> 3-Phosphonooxypyruvate + NADH + H+ | c0br | 1.1.1.95 | fig|6666666.1104739.peg.743 or fig|6666666.1104739.peg.585 or fig|6666666.1104739.peg.965 | -
ATP:L-aspartate 4-phosphotransferase | ATP + L-Aspartate <=> 4-Phospho-L-aspartate + ADP | c0ra | 2.7.2.4 | fig|6666666.1104744.peg.3366 or fig|6666666.1104744.peg.2253 | -
L-Aspartate-4-semialdehyde:NADP+ oxidoreductase (phosphorylating) | NADPH + H+ + 4-Phospho-L-aspartate => NADP + Phosphate + L-Aspartate4-semialdehyde | c0ra | 1.2.1.11 | fig|6666666.1104744.peg.2404 or fig|6666666.1104744.peg.2404 | -
L-Homoserine:NAD+ oxidoreductase | L-Homoserine + NAD <=> L-Aspartate4-semialdehyde + NADH + H+ | c0ra | 1.1.1.3 | fig|6666666.1104744.peg.3414 or fig|6666666.1104744.peg.3366 or fig|6666666.1104744.peg.3414 or fig|6666666.1104744.peg.3366 | -
L-Homoserine:NADP+ oxidoreductase | NADP + L-Homoserine <=> NADPH + H+ + L-Aspartate4-semialdehyde | c0ra | 1.1.1.3 | fig|6666666.1104744.peg.3366 or fig|6666666.1104744.peg.3414 or fig|6666666.1104744.peg.3414 or fig|6666666.1104744.peg.3366 | -
ATP:(R)-glycerate 3-phosphotransferase | Glycerate + ATP <=> 3-Phosphoglycerate + ADP + H+ | c0ra | 2.7.1.31 | fig|6666666.1104744.peg.797 or fig|6666666.1104744.peg.3453 | -
3-Phospho-D-glycerate:NAD+ 2-oxidoreductase | NAD + 3-Phosphoglycerate <=> 3-Phosphonooxypyruvate + NADH + H+ | c0ra | 1.1.1.95 | fig|6666666.1104744.peg.3312 or fig|6666666.1104744.peg.1113 | -
3-Phosphoserine:2-oxoglutarate aminotransferase | 2-Oxoglutarate + phosphoserine <=> L-Glutamate + 3-Phosphonooxypyruvate | c0ra | 2.6.1.52 | fig|6666666.1104744.peg.1111 | -
ATP:L-homoserine O-phosphotransferase | ATP + L-Homoserine <=> O-Phospho-L-homoserine + ADP + H+ | c0ra | 2.7.1.39 | fig|6666666.1104744.peg.1937 or fig|6666666.1104744.peg.265 | -
O phospho L homoserine phosphate lyase adding waterL threonine forming | H2O + O-Phospho-L-homoserine => Phosphate + L-Threonine | c0ra | 4.2.3.1, 4.2.99.2 | fig|6666666.1104744.peg.4050 | -
L threonine ammonia lyase 2 oxobutanoate forming | L-Threonine => 2-Oxobutyrate + NH3 | c0ra | 4.3.1.19 | fig|6666666.1104744.peg.3281 | -
L-Arginine:glycine amidinotransferase | Glycine + L-Arginine <=> Glycocyamine + Ornithine | c0ra | 2.1.4.1 | fig|6666666.1104744.peg.1749 | -
O phospho L serine phosphohydrolase | phosphoserine + H2O => Phosphate + L-Serine | c0ra | 3.1.3.3 | fig|6666666.1104744.peg.1937 | -
5,10-Methylenetetrahydrofolate:glycine hydroxymethyltransferase | H2O + Glycine + 5-10-Methylenetetrahydrofolate <=> Tetrahydrofolate + L-Serine | c0ra | 2.1.2.1 | fig|6666666.1104744.peg.2215 | -
L serine hydro lyase adding hydrogen sulfide L cysteine forming | L-Serine + H+ + H2S <=> H2O + L-Cysteine | c0ra | 4.2.1.22 | fig|6666666.1104744.peg.2628 | -
L serine hydro lyase adding 1 C indol 3 ylglycerol 3 phosphate L tryptophan and glyceraldehyde 3 phosphate forming | L-Serine + Indoleglycerol phosphate => H2O + L-Tryptophan + Glyceraldehyde3-phosphate | c0ra | 4.2.1.20 | (fig|6666666.1104744.peg.1862) and (fig|6666666.1104744.peg.1863) | -
L-serine hydro-lyase (adding homocysteine; L-cystathionine-forming) | L-Serine + Homocysteine <=> (2R)-2-azaniumyl-4-{[(2R)-2-azaniumyl-2-carboxylatoethyl]sulfanyl}butanoate | c0ra | 4.2.1.22 | - | -
S aminomethyldihydrolipoylprotein 6S tetrahydrofolate aminomethyltransferase ammonia forming | S-Aminomethyldihydrolipoylprotein + Tetrahydrofolate => Dihydrolipolprotein + NH3 + 5-10-Methylenetetrahydrofolate | c0ra | 2.1.2.10 | fig|6666666.1104744.peg.285 | -
rxn12191 | Choline + NADP <=> Betaine aldehyde + NADPH + H+ | c0ra | 1.1.1.-, 1.1.1.1 | fig|6666666.1104744.peg.3437 or fig|6666666.1104744.peg.3371 or fig|6666666.1104744.peg.3680 | -
choline dehydrogenase | NAD + Choline <=> NADH + H+ + Betaine aldehyde | c0ra | 1.1.1.1 | fig|6666666.1104744.peg.3437 or fig|6666666.1104744.peg.3371 or fig|6666666.1104744.peg.3680 | -
L cystathionine cysteine lyase deaminating 2 oxobutanoate forming | H2O + Cystathionine => NH3 + L-Cysteine + 2-Oxobutyrate | c0ra | 4.4.1.1 | fig|6666666.1104744.peg.2629 | -
Succinyl-CoA:glycine C-succinyl-transferase(decarboxylating) | Glycine + Succinyl-CoA => 5-Aminolevulinate + CO2 + CoA | c0ra | 2.3.1.37 | - | -
ATP:(R)-glycerate 3-phosphotransferase | Glycerate + ATP <=> 3-Phosphoglycerate + ADP + H+ | c0br | 2.7.1.31 | fig|6666666.1104739.peg.1247 or fig|6666666.1104739.peg.9 | -
D-Glycerate-3-phosphate phosphohydrolase | H2O + 3-Phosphoglycerate <=> Phosphate + Glycerate | c0br | 3.1.3.38 | fig|6666666.1104739.peg.323 | -

Genes: fig|6666666.1104739.peg.118, fig|6666666.1104739.peg.1524, fig|6666666.1104739.peg.1845, fig|6666666.1104739.peg.1039, fig|6666666.1104739.peg.1040, fig|6666666.1104739.peg.1247, fig|6666666.1104739.peg.9, fig|6666666.1104739.peg.338, fig|6666666.1104739.peg.323, fig|6666666.1104739.peg.1425, fig|6666666.1104739.peg.1038, fig|6666666.1104739.peg.1278, fig|6666666.1104739.peg.1377, fig|6666666.1104739.peg.900, fig|6666666.1104739.peg.1426, fig|6666666.1104739.peg.1328, fig|6666666.1104739.peg.395, fig|6666666.1104739.peg.808, fig|6666666.1104739.peg.953, fig|6666666.1104739.peg.336, fig|6666666.1104739.peg.718, fig|6666666.1104739.peg.743, fig|6666666.1104739.peg.585, fig|6666666.1104739.peg.965, fig|6666666.1104739.peg.719, fig|6666666.1104739.peg.751, fig|6666666.1104739.peg.784, fig|6666666.1104739.peg.272, fig|6666666.1104739.peg.271, fig|6666666.1104739.peg.882, fig|6666666.1104744.peg.3366, fig|6666666.1104744.peg.2253, fig|6666666.1104744.peg.797, fig|6666666.1104744.peg.3453, fig|6666666.1104744.peg.2215, fig|6666666.1104744.peg.3414, fig|6666666.1104744.peg.2404, fig|6666666.1104744.peg.3281, fig|6666666.1104744.peg.1937, fig|6666666.1104744.peg.265, fig|6666666.1104744.peg.1749, fig|6666666.1104744.peg.3437, fig|6666666.1104744.peg.3371, fig|6666666.1104744.peg.3680, fig|6666666.1104744.peg.4050, fig|6666666.1104744.peg.2628, fig|6666666.1104744.peg.3312, fig|6666666.1104744.peg.1113, fig|6666666.1104744.peg.285, fig|6666666.1104744.peg.2629, fig|6666666.1104744.peg.1862, fig|6666666.1104744.peg.1863, fig|6666666.1104744.peg.1111